Butanoate metabolism in an organism or community that the file does not name
Subsystem of bin24.mdl (vicru93/Community-scale-metabolic-modelling-in-AD), a genome-scale metabolic model of an organism or community that the file does not name. It holds 3 reactions and 4 genes.
The model file names no subsystems; reactions are grouped by the subsystem or pathway that their identifiers have in BiGG, VMH, KEGG or MetaCyc, so a group may be only a fragment of its pathway.

reaction | equation | compartment | EC | gene rule | PMID
rxn00875_c0: Butanoyl-CoA:acetate CoA-transferase | Acetate + Butyryl-CoA -> Acetyl-CoA + Butyrate | cytosol | 2.8.3.8 | bin24_SPAdes_re-assembly_contigs.fa_assembly.RAST.CDS.1199_mRNA and bin24_SPAdes_re-assembly_contigs.fa_assembly.RAST.CDS.1199 | -
rxn02527_c0: rxn02527 | NADH + H+ + Butanal -> NAD + n-Butanol | cytosol | 1.1.1.- | bin24_SPAdes_re-assembly_contigs.fa_assembly.RAST.CDS.1572_mRNA and bin24_SPAdes_re-assembly_contigs.fa_assembly.RAST.CDS.1572 | -
rxn00988_c0: Acetoacetate:CoA ligase (AMP-forming) | ATP + CoA + Acetoacetate -> PPi + AMP + H+ + Acetoacetyl-CoA | cytosol | 6.2.1.16 | - | -

Genes: bin24_SPAdes_re-assembly_contigs.fa_assembly.RAST.CDS.1199_mRNA, bin24_SPAdes_re-assembly_contigs.fa_assembly.RAST.CDS.1199, bin24_SPAdes_re-assembly_contigs.fa_assembly.RAST.CDS.1572_mRNA, bin24_SPAdes_re-assembly_contigs.fa_assembly.RAST.CDS.1572